One subsystem of 1206730.4 (emmamglass/ProbioticsAndWomensHealth), a genome-scale metabolic model of Nocardia higoensis NBRC 100133: 4 reactions and 10 genes.
The model file names no subsystems; reactions are grouped by the subsystem or pathway that their identifiers have in BiGG, VMH, KEGG or MetaCyc, so a group may be only a fragment of its pathway.
The model names genes by KEGG entries, such as cfus:CYFUS_007357. These are probably homologs, not this organism's own genes.

- NADP + Propionyl-CoA ⇌ NADPH + H+ + Acrylyl-CoA in the cytosol. Propanoyl-Coa:Nadp+ 2-Oxidoreductase, Nucleus (EC 1.3.1.-, 1.3.1.84), encoded by cfus:CYFUS_007357 or pses:PSCI_5565 or fre:Franean1_3700 or goy:GLS_c14560 or nfr:ERS450000_04248.
- Succinyl-CoA + L-Malate ⇌ Malyl-CoA + Succinate in the cytosol. Succinyl-Coa:Malate Coa-Transferase (EC 2.8.3.-, 2.8.3.22), encoded by app:CAP2UW1_2506 or rrs:RoseRS_4175 or cau:Caur_0178.
- Mesaconyl-CoA ⇌ (E)-3-carboxybut-2-enoyl-CoA in the cytosol. Mesaconyl-Coa C1,C4-Coa-Mutase (EC 2.8.3.-, 5.4.1.3), encoded by rop:ROP_26000.
- (E)-3-carboxybut-2-enoyl-CoA + H2O ⇌ L-Citramalyl-CoA in the cytosol. (3S)-citramalyl-CoA hydro-lyase (mesaconyl-C4-CoA-forming) (EC 4.2.1.153), encoded by mva:Mvan_0531.

Genes: cfus:CYFUS_007357, pses:PSCI_5565, fre:Franean1_3700, goy:GLS_c14560, nfr:ERS450000_04248, app:CAP2UW1_2506, rrs:RoseRS_4175, cau:Caur_0178, mva:Mvan_0531, rop:ROP_26000

Subsystem: Carbon fixation pathways in prokaryotes